One subsystem of SRR9219826.asm1 (Gibbons-Lab/2021_microbiome_course_data), a genome-scale metabolic model of an organism or community that the file does not name: 3 reactions and 2 genes.
The model file names no subsystems; reactions are grouped by the subsystem or pathway that their identifiers have in BiGG, VMH, KEGG or MetaCyc, so a group may be only a fragment of its pathway.

1. Galactose-6-phosphate isomerase
   D-Galactose 6-phosphate <=> D-Tagatose 6-phosphate  (cytosol)

2. Galactose 1 phosphate uridylyltransferase, EC 2.7.7.10, 2.7.7.64
   Alpha-D-Galactose 1-phosphate + H+ + UTP <=> Diphosphate + UDPgalactose  (cytosol)
   Genes: k141_17_56

3. Raffinose galactohydrolase, EC 3.2.1.22
   H2O + Raffinose => D-Galactose + Sucrose  (cytosol)
   Genes: k141_34_10

Subsystem: Galactose metabolism